dTDP-3-acetamido-alpha-D-fucose biosynthesis in Bacteroides ovatus
Subsystem of 1912894.3 (emmamglass/ProbioticsAndWomensHealth), a genome-scale metabolic model of Bacteroides ovatus. It holds 3 reactions and 3 genes.
The model file names no subsystems; reactions are grouped by the subsystem or pathway that their identifiers have in BiGG, VMH, KEGG or MetaCyc, so a group may be only a fragment of its pathway.

1. Dtdp-4-Dehydro-6-Deoxy-Alpha-D-Glucopyranose:Dtdp-3-Dehydro-6-Deoxy-Alpha-D-Galactopyranose Isomerase, EC 5.3.2.3
   dTDP-4-oxo-6-deoxy-D-glucose <=> TDP-3-keto-6-deoxy--alphaD-galactose  (cytosol)
   Genes: ag:AAS55720

2. Dtdp-3-Amino-3,6-Dideoxy-Alpha-D-Galactopyranose:2-Oxoglutarate Aminotransferase, EC 2.6.1.90
   2-Oxoglutarate + dTDP-3-amino-3,6-dideoxy-alpha-D-galactopyranose <=> TDP-3-keto-6-deoxy--alphaD-galactose + L-Glutamate  (cytosol)
   Genes: ag:AAS55722

3. acetyl-CoA:dTDP-3-amino-3,6-dideoxy-alpha-D-galactopyranose 3-N-acetyltransferase, EC 2.3.1.197
   dTDP-3-amino-3,6-dideoxy-alpha-D-galactopyranose + Acetyl-CoA => dTDP-3-N-acetyl-alpha-D-fucosamine + CoA + H+  (cytosol)
   Genes: ag:AAS55721